One subsystem of EL (cumbof/muODE), a genome-scale metabolic model of an organism or community that the file does not name: 27 reactions and 3 genes.

1. Glycerol:NAD+ oxidoreductase, EC 1.1.1.21
   NAD + Glycerol <=> H+ + NADH + D-Glyceraldehyde  (cytosol)
   Genes: CP001726_1_1695 or CP001726_1_2472

2. Glycerol:NADP+ oxidoreductase, EC 1.1.1.21
   NADP + Glycerol <=> H+ + NADPH + D-Glyceraldehyde  (cytosol)
   Genes: CP001726_1_1695 or CP001726_1_2906

3. Xylitol:NADP+ oxidoreductase, EC 1.1.1.21
   NADP + Xylitol <=> H+ + NADPH + Xylose  (cytosol)
   Genes: CP001726_1_1695 or CP001726_1_2906

4. L-Arabitol:NAD+ 1-oxidoreductase, EC 1.1.1.21
   NAD + L-Lyxitol <=> H+ + NADH + L-Arabinose  (cytosol)
   Genes: CP001726_1_1695 or CP001726_1_2906

5. L-Arabitol:NADP+ 1-oxidoreductase, EC 1.1.1.21
   NADP + L-Lyxitol <=> H+ + NADPH + L-Arabinose  (cytosol)
   Genes: CP001726_1_1695 or CP001726_1_2906

6. D-Glucitol:NADP+ 1-oxidoreductase, EC 1.1.1.21
   NADP + Sorbitol <=> H+ + NADPH + D-Glucose  (cytosol)
   Genes: CP001726_1_1695 or CP001726_1_2906

7. Propane-1,2-diol:NAD+ 1-oxidoreductase, EC 1.1.1.21
   NADP + 1,2-Propanediol <=> H+ + NADPH + Lactaldehyde  (cytosol)
   Genes: CP001726_1_1695 or CP001726_1_2906

8. Lactaldehyde:NAD+ 1-oxidoreductase, EC 1.1.1.21
   NAD + Lactaldehyde <=> H+ + 2-Oxopropanal + NADH  (cytosol)
   Genes: CP001726_1_1695 or CP001726_1_2906

9. (R)-Lactaldehyde:NAD+ oxidoreductase, EC 1.1.1.21
   NAD + D-Lactaldehyde <=> H+ + 2-Oxopropanal + NADH  (cytosol)
   Genes: CP001726_1_1695 or CP001726_1_2906

10. aldose reductase (methylglyoxal), EC 1.1.1.21
   H+ + NADPH + 2-Oxopropanal <=> NADP + Acetol  (cytosol)
   Genes: CP001726_1_1695 or CP001726_1_2906

11. Lactaldehyde:NAD+ 1-oxidoreductase, EC 1.1.1.21
   NAD + L-Lactaldehyde <=> H+ + 2-Oxopropanal + NADH  (cytosol)
   Genes: CP001726_1_1695 or CP001726_1_2906

12. Alditol:NAD+ 1-oxidoreductase, EC 1.1.1.21
   NAD + Alditol <=> H+ + NADH + Aldose  (cytosol)
   Genes: CP001726_1_1695 or CP001726_1_2906

13. Alditol:NADP+ 1-oxidoreductase, EC 1.1.1.21
   NADP + Alditol <=> H+ + NADPH + Aldose  (cytosol)
   Genes: CP001726_1_1695 or CP001726_1_2906

14. galactitol:NAD+ 1-oxidoreductase, EC 1.1.1.21
   H+ + NADH + Galactose <=> NAD + Dulcose  (cytosol)
   Genes: CP001726_1_1695 or CP001726_1_2906

15. galactitol:NADP+ 1-oxidoreductase, EC 1.1.1.21
   H+ + NADPH + Galactose <=> NADP + Dulcose  (cytosol)
   Genes: CP001726_1_1695 or CP001726_1_2906

16. galactitol:NAD+ 1-oxidoreductase, EC 1.1.1.21
   H+ + NADH + beta D-Galactose <=> NAD + Dulcose  (cytosol)
   Genes: CP001726_1_1695 or CP001726_1_2906

17. galactitol:NAD+ 1-oxidoreductase, EC 1.1.1.21
   H+ + NADH + alpha-D-Galactose <=> NAD + Dulcose  (cytosol)
   Genes: CP001726_1_1695 or CP001726_1_2906

18. galactitol:NADP+ 1-oxidoreductase, EC 1.1.1.21
   H+ + NADPH + beta D-Galactose <=> NADP + Dulcose  (cytosol)
   Genes: CP001726_1_1695 or CP001726_1_2906

19. galactitol:NADP+ 1-oxidoreductase, EC 1.1.1.21
   H+ + NADPH + alpha-D-Galactose <=> NADP + Dulcose  (cytosol)
   Genes: CP001726_1_1695 or CP001726_1_2906

20. xylitol:NADP+ oxidoreductase, EC 1.1.1.21
   NADP + Xylitol <=> H+ + NADPH + alpha-D-Xylose  (cytosol)
   Genes: CP001726_1_1695 or CP001726_1_2906

21. xylitol:NADP+ oxidoreductase, EC 1.1.1.21
   NADP + Xylitol <=> H+ + NADPH + beta-D-Xylose  (cytosol)
   Genes: CP001726_1_1695 or CP001726_1_2906

22. L-Arabitol:NAD+ 1-oxidoreductase, EC 1.1.1.21
   NAD + L-Lyxitol <=> H+ + NADH + beta-L-Arabinose  (cytosol)
   Genes: CP001726_1_1695 or CP001726_1_2906

23. L-Arabitol:NADP+ 1-oxidoreductase, EC 1.1.1.21
   NADP + L-Lyxitol <=> H+ + NADPH + beta-L-Arabinose  (cytosol)
   Genes: CP001726_1_1695 or CP001726_1_2906

24. L-Arabitol:NAD+ 1-oxidoreductase, EC 1.1.1.21
   NAD + L-Lyxitol <=> H+ + NADH + alpha-L-Arabinose  (cytosol)
   Genes: CP001726_1_1695 or CP001726_1_2906

25. L-Arabitol:NADP+ 1-oxidoreductase, EC 1.1.1.21
   NADP + L-Lyxitol <=> H+ + NADPH + alpha-L-Arabinose  (cytosol)
   Genes: CP001726_1_1695 or CP001726_1_2906

26. Propane-1,2-diol:NAD+ 1-oxidoreductase, EC 1.1.1.21
   NADP + (2S)-propane-1,2-diol <=> H+ + NADPH + L-Lactaldehyde  (cytosol)
   Genes: CP001726_1_1695 or CP001726_1_2906

27. Propane-1,2-diol:NAD+ 1-oxidoreductase, EC 1.1.1.21
   NADP + (R)-1,2-Propanediol <=> H+ + NADPH + D-Lactaldehyde  (cytosol)
   Genes: CP001726_1_1695 or CP001726_1_2906

Subsystem: methylglyoxal degradation III